One subsystem of 1260223.3 (emmamglass/Bacterial_Pathogens_GENRE_Database), a genome-scale metabolic model of Chlamydia trachomatis IU888: 4 reactions and 3 genes.
The model file names no subsystems; reactions are grouped by the subsystem or pathway that their identifiers have in BiGG, VMH, KEGG or MetaCyc, so a group may be only a fragment of its pathway.
Identifiers like ctrd:SOTOND1_00349 are KEGG genes, often of other species, which seem to stand in for this genome's matching genes.

1. 1-Deoxy-D-Xylulose-5-Phosphate Synthase, EC 2.2.1.7
   Pyruvate + Glyceraldehyde3-phosphate + H+ => CO2 + 1-deoxy-D-xylulose5-phosphate  (cytosol)
   Genes: ctrd:SOTOND1_00349

2. glycine oxidase, EC 1.4.3.19
   Glycine => Iminoglycine + 2 H+  (cytosol)
   Genes: req:REQ_39050

3. Thiamin Diphosphate Phosphohydrolase, EC 3.6.1.15
   H2O + TPP <=> Phosphate + H+ + Thiamine phosphate  (cytosol)
   Genes: psuu:Psuf_007680

4. Rxnqt-4191.D, EC 3.1.3.-, 3.1.3.100, 3.1.3.2
   Thiamine phosphate + H2O => Thiamin + Phosphate + H+  (cytosol)
   Genes: psuu:Psuf_007680

Subsystem: Thiamine metabolism